Pathway: Fatty acid degradation - Rhodococcus sp. BH4
KEGG pathway rhbh00071
Organism: Rhodococcus sp. BH4 (Prokaryotes > Bacteria > Actinomycetota > Rhodococcus)
Genes are placed on KEGG's reference pathway by orthology. The organism may not use every step.
Only part of this genome's gene assignments is listed here.
Class: Metabolism > Lipid metabolism

[beta-Oxidation (module M00087, complete in this genome)]
(1) Palmitoyl-CoA => trans-Hexadec-2-enoyl-CoA. Palmitoyl-CoA + FAD <=> trans-Hexadec-2-enoyl-CoA + FADH2 (R01279, EC 1.3.8.7). Catalysed by acyl-CoA dehydrogenase: A0W34_01135, A0W34_12355, A0W34_26335.
(2) trans-Hexadec-2-enoyl-CoA <=> (S)-3-Hydroxyhexadecanoyl-CoA. (S)-3-Hydroxyhexadecanoyl-CoA <=> trans-Hexadec-2-enoyl-CoA + H2O (R04738, EC 4.2.1.17). Catalysed by enoyl-CoA hydratase: A0W34_11390, A0W34_18870; 3-hydroxyacyl-CoA dehydrogenase / enoyl-CoA hydratase / 3-hydroxybutyryl-CoA epimerase: A0W34_02065, A0W34_31475.
(3) (S)-3-Hydroxyhexadecanoyl-CoA <=> 3-Oxopalmitoyl-CoA. (S)-3-Hydroxyhexadecanoyl-CoA + NAD+ <=> 3-Oxopalmitoyl-CoA + NADH + H+ (R04737, EC 1.1.1.35). Catalysed by 3-hydroxyacyl-CoA dehydrogenase / enoyl-CoA hydratase / 3-hydroxybutyryl-CoA epimerase: A0W34_02065, A0W34_31475.
(4) 3-Oxopalmitoyl-CoA <=> Tetradecanoyl-CoA + Acetyl-CoA. Tetradecanoyl-CoA + Acetyl-CoA <=> CoA + 3-Oxopalmitoyl-CoA (R03991, EC 2.3.1.16). Catalysed by acetyl-CoA acyltransferase: A0W34_00810, A0W34_04250, A0W34_04410, A0W34_07005, A0W34_13435, A0W34_23675, A0W34_23720, A0W34_24495, A0W34_24505, A0W34_24895, A0W34_26300, A0W34_27065, A0W34_29665, A0W34_29965, A0W34_30305.
(5) Tetradecanoyl-CoA => trans-Tetradec-2-enoyl-CoA. Tetradecanoyl-CoA + FAD <=> trans-Tetradec-2-enoyl-CoA + FADH2 (R03990, EC 1.3.8.7). Catalysed by acyl-CoA dehydrogenase: A0W34_01135, A0W34_12355, A0W34_26335.
(6) trans-Tetradec-2-enoyl-CoA <=> (S)-3-Hydroxytetradecanoyl-CoA. (S)-3-Hydroxytetradecanoyl-CoA <=> trans-Tetradec-2-enoyl-CoA + H2O (R04740, EC 4.2.1.17). Catalysed by enoyl-CoA hydratase: A0W34_11390, A0W34_18870; 3-hydroxyacyl-CoA dehydrogenase / enoyl-CoA hydratase / 3-hydroxybutyryl-CoA epimerase: A0W34_02065, A0W34_31475.
(7) (S)-3-Hydroxytetradecanoyl-CoA <=> 3-Oxotetradecanoyl-CoA. (S)-3-Hydroxytetradecanoyl-CoA + NAD+ <=> 3-Oxotetradecanoyl-CoA + NADH (R04739, EC 1.1.1.35). Catalysed by 3-hydroxyacyl-CoA dehydrogenase / enoyl-CoA hydratase / 3-hydroxybutyryl-CoA epimerase: A0W34_02065, A0W34_31475.
(8) 3-Oxotetradecanoyl-CoA <=> Lauroyl-CoA + Acetyl-CoA. Lauroyl-CoA + Acetyl-CoA <=> CoA + 3-Oxotetradecanoyl-CoA (R03858, EC 2.3.1.16). Catalysed by acetyl-CoA acyltransferase: A0W34_00810, A0W34_04250, A0W34_04410, A0W34_07005, A0W34_13435, A0W34_23675, A0W34_23720, A0W34_24495, A0W34_24505, A0W34_24895, A0W34_26300, A0W34_27065, A0W34_29665, A0W34_29965, A0W34_30305.
(9) Lauroyl-CoA => 2-trans-Dodecenoyl-CoA. Lauroyl-CoA + FAD <=> 2-trans-Dodecenoyl-CoA + FADH2 (R03857, EC 1.3.8.7). Catalysed by acyl-CoA dehydrogenase: A0W34_01135, A0W34_12355, A0W34_26335.
(10) 2-trans-Dodecenoyl-CoA <=> (S)-3-Hydroxydodecanoyl-CoA. (S)-3-Hydroxydodecanoyl-CoA <=> 2-trans-Dodecenoyl-CoA + H2O (R04170, EC 4.2.1.17). Catalysed by enoyl-CoA hydratase: A0W34_11390, A0W34_18870; 3-hydroxyacyl-CoA dehydrogenase / enoyl-CoA hydratase / 3-hydroxybutyryl-CoA epimerase: A0W34_02065, A0W34_31475.
(11) (S)-3-Hydroxydodecanoyl-CoA <=> 3-Oxododecanoyl-CoA. (S)-3-Hydroxydodecanoyl-CoA + NAD+ <=> 3-Oxododecanoyl-CoA + NADH + H+ (R04741, EC 1.1.1.35). Catalysed by 3-hydroxyacyl-CoA dehydrogenase / enoyl-CoA hydratase / 3-hydroxybutyryl-CoA epimerase: A0W34_02065, A0W34_31475.
(12) 3-Oxododecanoyl-CoA <=> Decanoyl-CoA + Acetyl-CoA. Decanoyl-CoA + Acetyl-CoA <=> CoA + 3-Oxododecanoyl-CoA (R04742, EC 2.3.1.16). Catalysed by acetyl-CoA acyltransferase: A0W34_00810, A0W34_04250, A0W34_04410, A0W34_07005, A0W34_13435, A0W34_23675, A0W34_23720, A0W34_24495, A0W34_24505, A0W34_24895, A0W34_26300, A0W34_27065, A0W34_29665, A0W34_29965, A0W34_30305.
(13) Decanoyl-CoA => trans-Dec-2-enoyl-CoA. Decanoyl-CoA + FAD <=> trans-Dec-2-enoyl-CoA + FADH2 (R04754, EC 1.3.8.7). Catalysed by acyl-CoA dehydrogenase: A0W34_01135, A0W34_12355, A0W34_26335.
(14) trans-Dec-2-enoyl-CoA <=> (S)-Hydroxydecanoyl-CoA. (S)-Hydroxydecanoyl-CoA <=> trans-Dec-2-enoyl-CoA + H2O (R04744, EC 4.2.1.17). Catalysed by enoyl-CoA hydratase: A0W34_11390, A0W34_18870; 3-hydroxyacyl-CoA dehydrogenase / enoyl-CoA hydratase / 3-hydroxybutyryl-CoA epimerase: A0W34_02065, A0W34_31475.
(15) (S)-Hydroxydecanoyl-CoA <=> 3-Oxodecanoyl-CoA. Reaction R04743.
(16) 3-Oxodecanoyl-CoA <=> Octanoyl-CoA + Acetyl-CoA. Octanoyl-CoA + Acetyl-CoA <=> CoA + 3-Oxodecanoyl-CoA (R03778, EC 2.3.1.16). Catalysed by acetyl-CoA acyltransferase: A0W34_00810, A0W34_04250, A0W34_04410, A0W34_07005, A0W34_13435, A0W34_23675, A0W34_23720, A0W34_24495, A0W34_24505, A0W34_24895, A0W34_26300, A0W34_27065, A0W34_29665, A0W34_29965, A0W34_30305.
(17) Octanoyl-CoA => trans-Oct-2-enoyl-CoA. Octanoyl-CoA + FAD <=> trans-Oct-2-enoyl-CoA + FADH2 (R03777, EC 1.3.8.7). Catalysed by acyl-CoA dehydrogenase: A0W34_01135, A0W34_12355, A0W34_26335.
(18) trans-Oct-2-enoyl-CoA <=> (S)-3-Hydroxyoctanoyl-CoA. (S)-3-Hydroxyoctanoyl-CoA <=> trans-Oct-2-enoyl-CoA + H2O (R04746, EC 4.2.1.17). Catalysed by enoyl-CoA hydratase: A0W34_11390, A0W34_18870; 3-hydroxyacyl-CoA dehydrogenase / enoyl-CoA hydratase / 3-hydroxybutyryl-CoA epimerase: A0W34_02065, A0W34_31475.
(19) (S)-3-Hydroxyoctanoyl-CoA <=> 3-Oxooctanoyl-CoA. (S)-3-Hydroxyoctanoyl-CoA + NAD+ <=> 3-Oxooctanoyl-CoA + NADH + H+ (R04745, EC 1.1.1.35). Catalysed by 3-hydroxyacyl-CoA dehydrogenase / enoyl-CoA hydratase / 3-hydroxybutyryl-CoA epimerase: A0W34_02065, A0W34_31475.
(20) 3-Oxooctanoyl-CoA <=> Hexanoyl-CoA + Acetyl-CoA. Hexanoyl-CoA + Acetyl-CoA <=> CoA + 3-Oxooctanoyl-CoA (R04747, EC 2.3.1.16). Catalysed by acetyl-CoA acyltransferase: A0W34_00810, A0W34_04250, A0W34_04410, A0W34_07005, A0W34_13435, A0W34_23675, A0W34_23720, A0W34_24495, A0W34_24505, A0W34_24895, A0W34_26300, A0W34_27065, A0W34_29665, A0W34_29965, A0W34_30305.
(21) Hexanoyl-CoA => trans-Hex-2-enoyl-CoA. Hexanoyl-CoA + FAD <=> trans-Hex-2-enoyl-CoA + FADH2 (R04751, EC 1.3.8.7). Catalysed by acyl-CoA dehydrogenase: A0W34_01135, A0W34_12355, A0W34_26335.
(22) trans-Hex-2-enoyl-CoA <=> (S)-Hydroxyhexanoyl-CoA. (S)-Hydroxyhexanoyl-CoA <=> trans-Hex-2-enoyl-CoA + H2O (R04749, EC 4.2.1.17). Catalysed by enoyl-CoA hydratase: A0W34_11390, A0W34_18870; 3-hydroxyacyl-CoA dehydrogenase / enoyl-CoA hydratase / 3-hydroxybutyryl-CoA epimerase: A0W34_02065, A0W34_31475.
(23) (S)-Hydroxyhexanoyl-CoA <=> 3-Oxohexanoyl-CoA. (S)-Hydroxyhexanoyl-CoA + NAD+ <=> 3-Oxohexanoyl-CoA + NADH + H+ (R04748, EC 1.1.1.35). Catalysed by 3-hydroxyacyl-CoA dehydrogenase / enoyl-CoA hydratase / 3-hydroxybutyryl-CoA epimerase: A0W34_02065, A0W34_31475.
(24) 3-Oxohexanoyl-CoA <=> Butanoyl-CoA + Acetyl-CoA. Acetyl-CoA + Butanoyl-CoA <=> CoA + 3-Oxohexanoyl-CoA (R01177, EC 2.3.1.16, 2.3.1.9). Catalysed by acetyl-CoA C-acetyltransferase: A0W34_01130, A0W34_02060, A0W34_02160, A0W34_04435, A0W34_05335, A0W34_05815, A0W34_18570, A0W34_20425, A0W34_20845, A0W34_21580, A0W34_21585, A0W34_24845, A0W34_24965, A0W34_25380, A0W34_29650, A0W34_29870, A0W34_31470, A0W34_32185; acetyl-CoA acyltransferase: A0W34_00810, A0W34_04250, A0W34_04410, A0W34_07005, A0W34_13435, A0W34_23675, A0W34_23720, A0W34_24495, A0W34_24505, A0W34_24895, A0W34_26300, A0W34_27065, A0W34_29665, A0W34_29965, A0W34_30305.
(25) Butanoyl-CoA => Crotonoyl-CoA. Butanoyl-CoA + FAD <=> FADH2 + Crotonoyl-CoA (R01175, EC 1.3.8.7). Catalysed by acyl-CoA dehydrogenase: A0W34_01135, A0W34_12355, A0W34_26335.
(26) Crotonoyl-CoA <=> (S)-3-Hydroxybutanoyl-CoA. (S)-3-Hydroxybutanoyl-CoA <=> Crotonoyl-CoA + H2O (R03026, EC 4.2.1.17). Catalysed by enoyl-CoA hydratase: A0W34_11390, A0W34_18870; 3-hydroxyacyl-CoA dehydrogenase / enoyl-CoA hydratase / 3-hydroxybutyryl-CoA epimerase: A0W34_02065, A0W34_31475.
(27) (S)-3-Hydroxybutanoyl-CoA <=> Acetoacetyl-CoA. (S)-3-Hydroxybutanoyl-CoA + NAD+ <=> Acetoacetyl-CoA + NADH + H+ (R01975, EC 1.1.1.35). Catalysed by 3-hydroxyacyl-CoA dehydrogenase / enoyl-CoA hydratase / 3-hydroxybutyryl-CoA epimerase: A0W34_02065, A0W34_31475.
(28) Acetoacetyl-CoA <=> Acetyl-CoA. 2 Acetyl-CoA <=> CoA + Acetoacetyl-CoA (R00238, EC 2.3.1.16, 2.3.1.9). Catalysed by acetyl-CoA C-acetyltransferase: A0W34_01130, A0W34_02060, A0W34_02160, A0W34_04435, A0W34_05335, A0W34_05815, A0W34_18570, A0W34_20425, A0W34_20845, A0W34_21580, A0W34_21585, A0W34_24845, A0W34_24965, A0W34_25380, A0W34_29650, A0W34_29870, A0W34_31470, A0W34_32185; acetyl-CoA acyltransferase: A0W34_00810, A0W34_04250, A0W34_04410, A0W34_07005, A0W34_13435, A0W34_23675, A0W34_23720, A0W34_24495, A0W34_24505, A0W34_24895, A0W34_26300, A0W34_27065, A0W34_29665, A0W34_29965, A0W34_30305.

[Further reactions]
- Hexadecanoic acid <=> Palmitoyl-CoA. ATP + Hexadecanoic acid + CoA <=> AMP + Palmitoyl-CoA + Diphosphate (R01280, EC 6.2.1.3). Catalysed by long-chain-fatty-acid---CoA ligase: A0W34_00520, A0W34_17005, A0W34_23660, A0W34_23725.
- (S)-3-Hydroxybutanoyl-CoA <=> (R)-3-Hydroxybutanoyl-CoA (R03276, EC 5.1.2.3). Catalysed by 3-hydroxyacyl-CoA dehydrogenase / enoyl-CoA hydratase / 3-hydroxybutyryl-CoA epimerase: A0W34_02065, A0W34_31475.
- Glutaryl-CoA => Crotonoyl-CoA. Glutaryl-CoA + FAD <=> FADH2 + Crotonoyl-CoA + CO2 (R02487, EC 1.3.8.6). Catalysed by glutaryl-CoA dehydrogenase: A0W34_23420.
- Primary alcohol <=> Aldehyde. Primary alcohol + NAD+ <=> Aldehyde + NADH + H+ (R00623, EC 1.1.1.1). Catalysed by S-(hydroxymethyl)glutathione dehydrogenase / alcohol dehydrogenase: A0W34_17475; alcohol dehydrogenase, propanol-preferring: A0W34_11525, A0W34_27365, A0W34_30920, A0W34_31410.
- Aldehyde <=> Fatty acid. Aldehyde + NAD+ + H2O <=> Fatty acid + NADH + H+ (R00631, EC 1.2.1.3). Catalysed by aldehyde dehydrogenase (NAD+): A0W34_02705, A0W34_05250, A0W34_16150, A0W34_23760, A0W34_29525, A0W34_30045, A0W34_30215, A0W34_30360.
- Oxidized rubredoxin => Reduced rubredoxin. 2 Reduced rubredoxin + NAD+ + H+ <=> 2 Oxidized rubredoxin + NADH (R02000, EC 1.18.1.3). Catalysed by 3-phenylpropionate/trans-cinnamate dioxygenase ferredoxin reductase component: A0W34_03945, A0W34_18200, A0W34_29195, A0W34_29420.

[Modules complete in this genome]
- beta-Oxidation, acyl-CoA synthesis (M00086)
- beta-Oxidation (M00087)
